Reactions with no subsystem in Salmonella typhimurium (strain ATCC 68169 / UK-1) (part 5 of 6)
Subsystem of Path2Models BMID000000140576, a genome-scale metabolic model of Salmonella typhimurium (strain ATCC 68169 / UK-1). It holds 889 reactions and 582 genes.

reaction | equation | compartment | EC | gene rule | PMID
MNXR22552_i | NADH(2-) + CO(2) + D-ribulose 5-phosphate(2-) ⇌ 6-phosphonatooxy-D-gluconate + NAD(+) | intracellular | 1.1.1.- | - | -
4-(phosphonooxy)threonine:NAD oxidoreductase | NADH(2-) + 3-ammonio-2-oxopropyl phosphate(1-) + CO(2) ⇌ 4-(phosphonooxy)-L-threonine + NAD(+) | intracellular | 1.1.1.262 | MetaCyc_GH9O_115_MONOMER or MetaCyc_GH9O_201_MONOMER | -
MNXR61444_i | H(+) + NADH(2-) + 3-oxo-fatty acyl-CoA(4-) ⇌ a (3S)-3-hydroxyacyl-CoA + NAD(+) | intracellular | 1.1.1.211, 1.1.1.35 | MetaCyc_GH9O_4929_MONOMER | -
MNXR20333_i | H2O + a trans-2-enoyl-CoA ⇌ a (3S)-3-hydroxyacyl-CoA | intracellular | 4.2.1.17, 4.2.1.74 | MetaCyc_GH9O_577_MONOMER | -
MNXR20609_i | a (3R)-3-hydroxyacyl-CoA ⇌ a (3S)-3-hydroxyacyl-CoA | intracellular | 5.1.2.3 | MetaCyc_GH9O_4929_MONOMER | -
MNXR22918_i | H(+) + NADH(2-) + an [apo BCAA dehydrogenase E2 protein] N6-lipoyl-L-lysine ⇌ an [apo BCAA dehydrogenase E2 protein] N6-dihydrolipoyl-L-lysine + NAD(+) | intracellular | 1.8.1.4 | MetaCyc_GH9O_191_MONOMER | -
MNXR61473_i | H(+) + NADH(2-) + a [lipoyl-carrier protein] N6-lipoyl-L-lysine ⇌ a [lipoyl-carrier protein] N6-dihydrolipoyl-L-lysine + NAD(+) | intracellular | 1.8.1.4 | MetaCyc_GH9O_191_MONOMER | -
RXN-13872 | NAD(+) ⇌ cyclic ADP-ribose: C15H20N5O13P2 + nicotinamide | intracellular | - | - | -
RXN-13873 | cyclic ADP-ribose: C15H20N5O13P2 + H2O ⇌ ADP-D-ribose + H(+) | intracellular | - | - | -
Dihydrolipoamide:NAD+ oxidoreductase | H(+) + NADH(2-) + lipoamide ⇌ (R)-dihydrolipoamide + NAD(+) | intracellular | 1.8.1.4 | MetaCyc_GH9O_191_MONOMER | -
MNXR22345_i | H(+) + NADH(2-) + 3-[(3aS,4S,5R,7aS)-5-hydroxy-7a-methyl-1-oxo-octahydro-1H-inden-4-yl]-3-oxopropanoyl-CoA ⇌ NAD(+) + 3-[(3aS,4S,5R,7aS)-5-hydroxy-7a-methyl-1-oxo-octahydro-1H-inden-4-yl]-3-hydroxypropanoyl-CoA | intracellular | 1.1.1.35 | - | -
MNXR22344_i | H2O + (2E)-3-[(3aS,4S,5R,7aS)-5-hydroxy-7a-methyl-1-oxo-octahydro-1H-inden-4-yl]prop-2-enoyl-CoA ⇌ 3-[(3aS,4S,5R,7aS)-5-hydroxy-7a-methyl-1-oxo-octahydro-1H-inden-4-yl]-3-hydroxypropanoyl-CoA | intracellular | 4.2.1.- | - | -
acetyl-CoA:acetoin O-acetyltransferase | H(+) + NADH(2-) + acetyl-CoA(4-) + acetaldehyde ⇌ CoA + acetoin + NAD(+) | intracellular | 2.3.1.190 | MetaCyc_GH9O_845_MONOMER | -
MNXR24085_i | 2 H(+) + NADH(2-) + 5-chlorosalicylate + dioxygen ⇌ CO(2) + H2O + 4-chlorocatechol + NAD(+) | intracellular | 1.14.13.1 | MetaCyc_GH9O_839_MONOMER | -
MNXR24084_i | 2 H(+) + NADH(2-) + 4-chlorosalicylate + dioxygen ⇌ CO(2) + H2O + 4-chlorocatechol + NAD(+) | intracellular | 1.14.13.1 | MetaCyc_GH9O_839_MONOMER | -
MNXR37884_i | CO(2) + a 3-oxo-myristoyl-[acp] + holo-[acyl-carrier protein] ⇌ a dodecanoyl-[acp] + a malonyl-[acp] | intracellular | 2.3.1.41 | - | -
MNXR37883_i | CO(2) + a 3-oxo-dodecanoyl-[acp] + holo-[acyl-carrier protein] ⇌ a decanoyl-[acp] + a malonyl-[acp] | intracellular | 2.3.1.41 | - | -
MNXR37881_i | CO(2) + a 3-oxo-octanoyl-[acp] + holo-[acyl-carrier protein] ⇌ a malonyl-[acp] + a hexanoyl-[acp] | intracellular | 2.3.1.41 | - | -
MNXR37315_i | a 3-oxo-cis-Δ7-tetradecenoyl-[acp] + CO(2) + holo-[acyl-carrier protein] ⇌ a cis-Δ5-dodecenoyl-[acp] + a malonyl-[acp] | intracellular | 2.3.1.41 | - | -
MNXR24132_i | H(+) + a trans-Δ3-cis-Δ5-dodecenoyl-[acp] + NADPH ⇌ a cis-Δ5-dodecenoyl-[acp] + NADP(+) | intracellular | 1.3.1.10 | - | -
MNXR32099_i | H(+) + NADPH + precorrin-6A ⇌ NADP(+) + precorrin-6B | intracellular | 1.3.1.54 | MetaCyc_GH9O_1077_MONOMER | -
nitric oxide, NADPH2:oxygen oxidoreductase | H(+) + 2 nitrate + NADP(+) ⇌ 2 nitric oxide + 2 dioxygen + NADPH | intracellular | 1.14.12.17 | MetaCyc_GH9O_371_MONOMER | -
MNXR22275_i | H2O + 2 an oxidized pseudoazurin + dinitrogen oxide ⇌ 2 H(+) + a reduced pseudoazurin + 2 nitric oxide | intracellular | 1.7.9.- | MetaCyc_GH9O_3524_MONOMER | -
MNXR62050_i | H2O + 2 ferricytochrome c + dinitrogen oxide ⇌ 2 H(+) + 2 a reduced c-type cytochrome + 2 nitric oxide | intracellular | 1.7.2.5 | MetaCyc_GH9O_3523_MONOMER or MetaCyc_GH9O_3524_MONOMER | -
MNXR61999_i | (S)-lactate + 2 ferricytochrome c ⇌ 2 a reduced c-type cytochrome + pyruvate | intracellular | 1.1.2.3 | MetaCyc_GH9O_4579_MONOMER | -
MNXR63083_i | 3 H(+) + a reduced c-type cytochrome + nitric oxide ⇌ ferricytochrome c + hydroxylamine | intracellular | 1.7.2.- | - | -
MNXR61914_i | 2 H2O + 4 ferricytochrome c ⇌ 4 a reduced c-type cytochrome + dioxygen | intracellular | 1.9.3.1 | - | -
MNXR62554_i | H2O + 2 ferricytochrome c + dinitrogen ⇌ 2 H(+) + 2 a reduced c-type cytochrome + dinitrogen oxide | intracellular | 1.7.2.4 | - | -
MNXR61471_i | 7 H(+) + nitrite + 6 a reduced c-type cytochrome ⇌ NH4(+) + 2 H2O + 6 ferricytochrome c | intracellular | 1.7.2.2 | MetaCyc_GH9O_4314_MONOMER | -
MNXR62051_i | H2O + nitric oxide + ferricytochrome c ⇌ 2 H(+) + nitrite + a reduced c-type cytochrome | intracellular | 1.7.2.1 | MetaCyc_GH9O_4314_MONOMER | -
MNXR62049_i | nitrite + ferricytochrome ⇌ nitrate + ferrocytochrome | intracellular | 1.9.6.1 | MetaCyc_GH9O_731_MONOMER | -
MNXR24220_i | 7 H(+) + nitrite + 6 a reduced cytochrome c552 ⇌ 6 an oxidized cytochrome c552 + NH4(+) + 2 H2O | intracellular | 1.7.2.2 | MetaCyc_GH9O_4314_MONOMER or MetaCyc_GH9O_5266_MONOMER | -
MNXR24226_i | H(+) + NH4(+) ⇌ NH4(+) | intracellular | - | - | -
MNXR21397_i | H(+) + diphosphate(3-) + N-acetylmuramoyl-L-alanyl-D-isoglutaminyl-N-(β-D-asparaginyl)-L-lysyl-D-alanyl-D-alanine-diphosphoundecaprenyl-N-acetylglucosamine + AMP ⇌ N-acetylmuramoyl-L-alanyl-D-isoglutaminyl-N-(β-D-asparatyl)-L-lysyl-D-alanyl-D-alanine-diphosphoundecaprenyl-N-acetylglucosamine + NH4(+) + ATP | intracellular | 6.3.1.- | MetaCyc_GH9O_4811_MONOMER | -
MNXR57681_i | pyrazinecarboxamide + H2O ⇌ pyrazine-2-carboxylate + NH4(+) | intracellular | 3.5.1.-, 3.5.1.19 | MetaCyc_GH9O_2048_MONOMER | -
MNXR37222_i | 4 H(+) + H2O + 4 porphobilinogen(1-) ⇌ 4 H(+) + 4 NH4(+) + hydroxymethylbilane | intracellular | 2.5.1.61 | MetaCyc_GH9O_4876_MONOMER | -
MNXR32575_i | H2O + uroporphyrinogen III(8-) ⇌ hydroxymethylbilane | intracellular | 4.2.1.75 | MetaCyc_GH9O_4875_MONOMER | -
MNXR24109_i | H2O + [tRNAArg2]-adenosine34 ⇌ NH4(+) + [tRNAArg2]-inosine34 | intracellular | 3.5.4.- | MetaCyc_GH9O_356_MONOMER | -
MNXR63351_i | 2 H(+) + H2O + dioxygen + 4-Imidazolone-5-propanoate ⇌ NH4(+) + formate + 4-oxoglutaramate | intracellular | - | - | -
MNXR37985_i | H2O + 4-deoxy-4-formamido-α-L-arabinopyranosyl ditrans,octacis-undecaprenyl phosphate ⇌ 4-amino-4-deoxy-alpha-L-arabinopyranosyl ditrans,octacis-undecaprenyl phosphate + formate | intracellular | - | - | -
MNXR63857_i | 2 4-amino-4-deoxy-alpha-L-arabinopyranosyl ditrans,octacis-undecaprenyl phosphate + Kdo2-lipid A(6-) ⇌ (beta-L-Ara4N)2-(KDO)2-lipid A(2-) + 2 ditrans,octacis-undecaprenyl phosphate | intracellular | 2.4.2.43 | MetaCyc_GH9O_678_MONOMER | -
MNXR63867_i | UDP + 4-deoxy-4-formamido-α-L-arabinopyranosyl ditrans,octacis-undecaprenyl phosphate ⇌ UDP-4-deoxy-4-formamido-beta-L-arabinose + ditrans,octacis-undecaprenyl phosphate | intracellular | 2.7.8.30 | MetaCyc_GH9O_681_MONOMER | -
glycinamide ribonucleotide transformylase | H(+) + N(2)-formyl-N(1)-(5-phospho-D-ribosyl)glycinamide(2-) + ADP + phosphate ⇌ ATP + formate + N(1)-(5-phospho-D-ribosyl)glycinamide(1-) | intracellular | 2.1.2.- | MetaCyc_GH9O_442_MONOMER or MetaCyc_GH9O_1284_MONOMER | -
MNXR22864_i | H2O + formyl-isoglutamine ⇌ formate + L-isoglutamine | intracellular | - | - | -
MNXR62898_i | H2O + octadecanal ⇌ H(+) + heptadecane + formate | intracellular | 4.1.99.- | - | -
Octadecanal alkane-lyase | H2O + heptadecane + formate + 2 NADP(+) ⇌ H(+) + octadecanal + dioxygen + 2 NADPH | intracellular | 4.1.99.5 | - | -
MNXR62451_i | H(+) + NADPH + a stearoyl-[acp] ⇌ octadecanal + NADP(+) + holo-[acyl-carrier protein] | intracellular | 1.2.1.80 | - | -
MNXR62885_i | diphosphate(3-) + AMP + a palmitoyl-[acp] ⇌ palmitate + ATP + holo-[acyl-carrier protein] | intracellular | 6.2.1.20 | - | -
RXN3O-1803 | a palmitoyl-[acp] + a malonyl-[acp] ⇌ a 3-oxo-stearoyl-[acp] + CO(2) + holo-[acyl-carrier protein] | intracellular | - | - | -
MNXR62886_i | stearate + ATP + holo-[acyl-carrier protein] ⇌ diphosphate(3-) + AMP + a stearoyl-[acp] | intracellular | 6.2.1.20 | - | -
MNXR24126_i | diphosphate(3-) + AMP + a tRNA 2-thiouridine34 + a [TusE sulfur carrier protein]-L-cysteine ⇌ a tRNA uridine34 + a [TusE sulfur carrier protein]-S-sulfanylcysteine + ATP | intracellular | - | MetaCyc_GH9O_2277_MONOMER | -
MNXR54932_i | ATP + laurate + holo-[acyl-carrier protein] ⇌ diphosphate(3-) + AMP + a dodecanoyl-[acp] | intracellular | 6.2.1.20 | MetaCyc_GH9O_3736_MONOMER | -
MNXR63196_i | 2 H(+) + diphosphate(3-) + AMP + a [tRNAIle2]-2-lysidine34 ⇌ a [tRNAIle2]-cytidine34 + ATP + L-lysinium(1+) | intracellular | 6.3.4.19 | MetaCyc_GH9O_300_MONOMER | -
MNXR62640_i | 2 H(+) + 2-Methyl-4-amino-5-hydroxymethylpyrimidine diphosphate + 2-(2-carboxy-4-methylthiazol-5-yl)ethyl phosphate ⇌ diphosphate(3-) + CO(2) + thiamine(1+) monophosphate(2-) | intracellular | 2.5.1.3 | MetaCyc_GH9O_5142_MONOMER | -
MNXR24053_i | CO(2) + Cl(-) + protoanemonin ⇌ (2-chloro-5-oxo-2,5-dihydro-2-furyl)acetate | intracellular | - | - | -
MNXR13050_i | H2O + (2-chloro-5-oxo-2,5-dihydro-2-furyl)acetate ⇌ 2 H(+) + Cl(-) + maleylacetate | intracellular | - | - | -
MNXR61974_i | H(+) + 2,4-dinitrophenyl-S-glutathione + Cl(-) ⇌ 1-chloro-2,4-dinitrobenzene + glutathione | intracellular | 2.5.1.18 | MetaCyc_GH9O_3912_MONOMER or MetaCyc_GH9O_4566_MONOMER | -
MNXR62674_i | 3 H(+) + selenous acid + AMP + glutathione disulfide(2-) ⇌ 2 H(+) + adenosine 5'-phosphoselenate + 2 glutathione | intracellular | 1.8.4.9 | - | -
MNXR23095_i | glutathione + intracellular S0 ⇌ S-sulfanylglutathionate(1-) | intracellular | - | - | -
MNXR37333_i | 2 H(+) + 2 S-sulfanylglutathionate(1-) ⇌ bisorganyltrisulfane + hydrogen sulfide | intracellular | - | - | -
MNXR20655_i | 2 glutathione + an oxidized glutaredoxin ⇌ glutathione disulfide(2-) + a reduced glutaredoxin | intracellular | 1.8.4.- | - | -
MNXR24028_i | H2O + arsenite(1-) + an oxidized glutaredoxin ⇌ a reduced glutaredoxin + arsenate(2-) | intracellular | 1.20.4.1 | MetaCyc_GH9O_5408_MONOMER | -
MNXR37677_i | purine ribonucleoside + arsenate(2-) ⇌ ribose-1-arsenate + purine nucleobase | intracellular | 2.4.2.1 | MetaCyc_GH9O_532_MONOMER or MetaCyc_GH9O_5740_MONOMER | -
RXN-14029 | a purine 2'-deoxyribonucleoside: + phosphate ⇌ purine nucleobase + 2-deoxy-alpha-D-ribose 1-phosphate(2-) | intracellular | - | MetaCyc_GH9O_532_MONOMER or MetaCyc_GH9O_5740_MONOMER | -
MNXR37237_i | purine ribonucleoside + phosphate ⇌ alpha-D-ribose 1-phosphate(2-) + purine nucleobase | intracellular | 2.4.2.1 | MetaCyc_GH9O_532_MONOMER or MetaCyc_GH9O_5740_MONOMER | -
R03758 | 2 H(+) + L-2-amino-3-oxobutanoate ⇌ ammonioacetone + CO(2) | intracellular | 1.1.1.103 | - | -
MNXR24112_i | H(+) + pyruvate + a [pyruvate dehydrogenase E2 protein] N6-lipoyl-L-lysine ⇌ CO(2) + a [pyruvate dehydrogenase E2 protein] N6-S-acetyldihydrolipoyl-L-lysine | intracellular | 1.2.4.1 | MetaCyc_GH9O_188_MONOMER or MetaCyc_GH9O_2586_MONOMER | -
MNXR62612_i | Thiamine diphosphate + a [pyruvate dehydrogenase E2 protein] N6-S-acetyldihydrolipoyl-L-lysine ⇌ a [pyruvate dehydrogenase E2 protein] N6-lipoyl-L-lysine + 2-Hydroxyethyl-ThPP | intracellular | - | MetaCyc_GH9O_188_MONOMER or MetaCyc_GH9O_2586_MONOMER | -
2-Acetolactate pyruvate-lyase (carboxylating) | pyruvate + 2-Hydroxyethyl-ThPP ⇌ H(+) + 2-acetyllactate + Thiamine diphosphate | intracellular | 2.2.1.6 | STMUK_0118 or STMUK_0119 or STMUK_3781 or STMUK_3782 or STMUK_3888 or STMUK_3889 | -
MNXR57101_i | H(+) + AMP + Thiamine diphosphate ⇌ ATP + thiamine(1+) | intracellular | 2.7.6.2 | - | -
MNXR5103_i | H(+) + thiamine(1+) monophosphate(2-) + ADP ⇌ ATP + thiamine(1+) | intracellular | 2.7.1.89 | MetaCyc_GH9O_2311_MONOMER | -
MNXR5047_i | H2O + thiamine(1+) monophosphate(2-) ⇌ thiamine(1+) + phosphate | intracellular | 3.1.3.2 | MetaCyc_GH9O_5223_MONOMER | -
MNXR9219_i | 2 H(+) + S-adenosyl-L-methionine + cobalt-precorrin-7 ⇌ CO(2) + S-adenosyl-L-homocysteine + cobalt-precorrin-8x | intracellular | 2.1.1.196 | MetaCyc_GH9O_1072_MONOMER | -
MNXR37818_i | cobalt-precorrin-8x ⇌ cobyrinate | intracellular | - | MetaCyc_GH9O_1070_MONOMER | -
MNXR17541_i | H(+) + S-adenosyl-L-homocysteine + cobalt-precorrin-7 ⇌ S-adenosyl-L-methionine + cobalt-precorrin-6B | intracellular | 2.1.1.- | MetaCyc_GH9O_1072_MONOMER | -
MNXR1262_i | H(+) + cobalt-precorrin-6A + NADPH ⇌ cobalt-precorrin-6B + NADP(+) | intracellular | - | MetaCyc_GH9O_1077_MONOMER | -
5,6,7,8-tetrahydropteridine:NADP+ oxidoreductase | H(+) + 6,7-dihydropteridine + NADPH ⇌ 5,6,7,8-tetrahydropteridine + NADP(+) | intracellular | 1.5.1.34 | MetaCyc_GH9O_2979_MONOMER | -
MNXR22677_i | H(+) + N-acetyl-L-2-aminoadipate 6-phosphate + NADPH ⇌ N-acetyl-L-2-aminoadipate semialdehyde + NADP(+) + phosphate | intracellular | - | MetaCyc_GH9O_5096_MONOMER | -
MNXR37817_i | S-adenosyl-L-homocysteine + cobalt-precorrin-5A ⇌ S-adenosyl-L-methionine + cobalt-precorrin-4 | intracellular | 2.1.1.133 | MetaCyc_GH9O_1074_MONOMER | -
MNXR37816_i | H(+) + S-adenosyl-L-methionine + cobalt-precorrin-3 ⇌ S-adenosyl-L-homocysteine + cobalt-precorrin-4 | intracellular | 2.1.1.131 | MetaCyc_GH9O_1076_MONOMER | -
MNXR37815_i | H(+) + S-adenosyl-L-homocysteine + cobalt-precorrin-3 ⇌ S-adenosyl-L-methionine + cobalt-precorrin-2 | intracellular | 2.1.1.151 | MetaCyc_GH9O_1079_MONOMER | -
MNXR36765_i | 2 H(+) + precorrin-4(8-) + S-adenosyl-L-homocysteine ⇌ S-adenosyl-L-methionine + precorrin-3B | intracellular | 2.1.1.131 | MetaCyc_GH9O_1076_MONOMER | -
MNXR9218_i | 2 H(+) + S-adenosyl-L-homocysteine + cobalt-precorrin-6A ⇌ S-adenosyl-L-methionine + cobalt-precorrin-5B | intracellular | 2.1.1.195 | MetaCyc_GH9O_1071_MONOMER | -
MNXR9226_i | H2O + cobalt-precorrin-5A ⇌ H(+) + cobalt-precorrin-5B + acetaldehyde | intracellular | 3.7.1.12 | MetaCyc_GH9O_1075_MONOMER | -
fluoroacetaldehyde:L-threonine aldehydetransferase | 4-fluoro-L-threonine zwitterion + acetaldehyde ⇌ L-threonine zwitterion + fluoroacetaldehyde | intracellular | 2.2.1.8 | - | -
MNXR63891_i | 2-amino-3-hydroxybutanoic acid ⇌ glycine + acetaldehyde | intracellular | 4.1.2.5 | MetaCyc_GH9O_373_MONOMER | -
MNXR22261_i | H(+) + 2-iminoacetate + hydrogen peroxide ⇌ glycine + dioxygen | intracellular | 1.4.3.19 | - | -
MNXR3652_i | H2O + N(alpha)-methyl-L-tryptophan zwitterion + dioxygen ⇌ hydrogen peroxide + formaldehyde + L-tryptophan zwitterion | intracellular | 1.5.3.2 | MetaCyc_GH9O_2367_MONOMER | -
methanol:hydrogen-peroxide oxidoreductase | 2 H2O + formaldehyde ⇌ methanol + hydrogen peroxide | intracellular | 1.11.1.21, 1.11.1.6, 1.11.1.7 | STMUK_1285 or STMUK_4092 | -
MNXR37225_i | H2O + a pectin ⇌ methanol + a pectate | intracellular | 3.1.1.11 | MetaCyc_GH9O_2730_MONOMER | -
MNXR22497_i | methanol + a homogalacturonan ⇌ methylesterified 1,4-α-D-galacturonosyl + H2O | intracellular | 3.1.1.11 | MetaCyc_GH9O_2730_MONOMER | -
R09093 | (6R)-5,10-methylenetetrahydrofolate + H2O ⇌ formaldehyde + (6S)-5,6,7,8-tetrahydrofolate | intracellular | - | - | -
L-phenylalanine,tetrahydrobiopterin:oxygen oxidoreductase(4-hydroxylating) | 5,6,7,8-tetrahydrobiopterin + dioxygen + L-phenylalanine ⇌ 4a-hydroxytetrahydrobiopterin + L-tyrosine zwitterion | intracellular | 1.14.16.1 | - | -
MNXR57578_i | 2 H(+) + 2-iminoacetate + 5'-deoxyadenosine + L-methionine zwitterion + 4-methylphenol + an oxidized electron acceptor ⇌ S-adenosyl-L-methionine + AH2 + L-tyrosine zwitterion | intracellular | 4.1.99.19 | MetaCyc_GH9O_5138_MONOMER | -
MNXR24277_i | S-adenosyl-L-homocysteine + a methylated ribosomal protein L11 ⇌ S-adenosyl-L-methionine + a non-methylated ribosomal protein L11 | intracellular | - | MetaCyc_GH9O_4204_MONOMER | -
MNXR64212_i | H(+) + S-adenosyl-L-homocysteine + a tRNA containing 5-methyluridine54 ⇌ S-adenosyl-L-methionine + a tRNA uridine54 | intracellular | 2.1.1.35 | MetaCyc_GH9O_5104_MONOMER | -
MNXR57399_i | H(+) + 5-methyluracil747 in 23S rRNA + S-adenosyl-L-homocysteine ⇌ uracil747 in 23S rRNA + S-adenosyl-L-methionine | intracellular | 2.1.1.189 | MetaCyc_GH9O_3669_MONOMER | -
MNXR49698_i | S-adenosyl-L-homocysteine + a methylated methyl acceptor ⇌ S-adenosyl-L-methionine + a demethylated methyl acceptor | intracellular | 2.1.1.- | - | -
S-Adenosyl-L-methionine:unsaturated-phospholipid methyltransferase (cyclizing) | H(+) + S-adenosyl-L-homocysteine + a phospholipid cyclopropane fatty acid ⇌ a phospholipid olefinic fatty acid + S-adenosyl-L-methionine | intracellular | 2.1.1.79 | MetaCyc_GH9O_1894_MONOMER | -
MNXR19361_i | H(+) + S-adenosyl-L-homocysteine + a protein L-β-isoaspartate α-methyl ester ⇌ S-adenosyl-L-methionine + a [protein]-L-β-isoaspartate | intracellular | 2.1.1.77 | MetaCyc_GH9O_3631_MONOMER | -
MNXR22215_i | 2 Fe(2+) + 2 dioxygen ⇌ 2 Fe(3+) + 2 superoxide | intracellular | - | - | -
MNXR62621_i | H(+) + Fe(2+) + hydrogen peroxide ⇌ Fe(3+) + H2O + hydroxyl | intracellular | - | - | -
MNXR62372_i | H(+) + 8-oxo-dGTP ⇌ dGTP(3-) + hydroxyl | intracellular | - | - | -
MNXR62371_i | H(+) + 8-oxo-GTP ⇌ GTP + hydroxyl | intracellular | - | - | -
superoxide:superoxide oxidoreductase | 2 H(+) + 2 superoxide ⇌ hydrogen peroxide + dioxygen | intracellular | 1.15.1.1 | MetaCyc_GH9O_1878_MONOMER or MetaCyc_GH9O_1888_MONOMER | -
R09996 | dioxygen + dinitrogen ⇌ 2 nitric oxide | intracellular | - | - | -
MNXR20832_i | 2 H(+) + NADH(2-) + 5-methylsalicylate + dioxygen ⇌ CO(2) + H2O + NAD(+) + 4-methylcatechol | intracellular | 1.14.13.1 | MetaCyc_GH9O_839_MONOMER | -
MNXR63219_i | H(+) + a 2(R)-hydroperoxy fatty acid ⇌ CO(2) + H2O + fatty aldehyde | intracellular | - | - | -
MNXR62608_i | CO(2) + phosphoenolpyruvate + IDP ⇌ ITP(3-) + oxaloacetate | intracellular | 4.1.1.32 | MetaCyc_GH9O_4345_MONOMER or MetaCyc_GH9O_5094_MONOMER | -
MNXR20176_i | a biotinylated [BCCP monomer] + diphosphate(3-) + AMP ⇌ a [biotin-carboxyl-carrier protein monomer] + ATP + biotin | intracellular | 6.3.4.15 | MetaCyc_GH9O_5115_MONOMER | -
MNXR63936_i | thioredoxin + biotinate sulfoxide ⇌ thioredoxin disulfide + H2O + biotin | intracellular | 1.-.-.- | MetaCyc_GH9O_4517_MONOMER | -
Biotin:apo-[propionyl-CoA:carbon-dioxide ligase (ADP-forming)] | diphosphate(3-) + AMP + [propionyl-CoA:carbon-dioxide ligase (ADP-forming)] ⇌ apo-[propionyl-CoA:carbon-dioxide ligase (ADP-forming)] + ATP + biotin | intracellular | 6.3.4.10 | MetaCyc_GH9O_5115_MONOMER | -
Biotin:apo[methylmalonyl-CoA:pyruvate carboxyltransferase] ligase (AMP-forming) | ATP + biotin + a calmodulin L-lysine ⇌ diphosphate(3-) + AMP + [3-methylcrotonoyl-CoA:carbon-dioxide ligase(ADP-forming)] | intracellular | 6.3.4.11, 6.3.4.9 | MetaCyc_GH9O_5115_MONOMER | -
MNXR20058_i | diphosphate(3-) + AMP + [methylmalonyl-CoA:pyruvate carboxytransferase] ⇌ a apo-[methylmalonyl-CoA:pyruvate carboxytransferase] + ATP + biotin | intracellular | 6.3.4.9 | MetaCyc_GH9O_5115_MONOMER | -
Acid:CoA ligase (AMP-forming) | diphosphate(3-) + AMP + acyl-CoA ⇌ CoA + ATP + fatty acid anion | intracellular | 6.2.1.2 | MetaCyc_GH9O_1981_MONOMER | -
Acyl phosphate phosphohydrolase | H(+) + fatty acid anion + phosphate ⇌ acyl monophosphate + H2O | intracellular | 3.6.1.7 | MetaCyc_GH9O_2470_MONOMER | -
Acyl-CoA hydrolase | H2O + acyl-CoA ⇌ H(+) + CoA + fatty acid anion | intracellular | 3.1.2.18, 3.1.2.19, 3.1.2.20 | MetaCyc_GH9O_3103_MONOMER | -
MNXR63924_i | 2 H(+) + diphosphate(3-) + AMP + glutamyl-queuosine at position 34 of a tRNAAsp ⇌ ATP + L-glutamate + queuosine at position 34 of a tRNAAsp | intracellular | 2.4.1.- | MetaCyc_GH9O_235_MONOMER | -
MNXR62071_i | ATP + messenger RNA ⇌ diphosphate(3-) + messenger RNA | intracellular | 2.7.7.19 | MetaCyc_GH9O_234_MONOMER | -
2,3-dihydroxybenzoate:L-serine ligase | 3 H(+) + 6 diphosphate(3-) + 6 AMP + enterobactin ⇌ 6 ATP + 3 2,3-dihydroxybenzoate + 3 L-serine | intracellular | 6.3.2.14 | MetaCyc_GH9O_2960_MONOMER or MetaCyc_GH9O_2968_MONOMER | -
MNXR21418_i | a carboxy-adenylated small subunit of molybdopterin synthase + diphosphate(3-) ⇌ a small subunit of molybdopterin synthase + ATP | intracellular | 2.7.7.80 | - | -
MNXR63502_i | H(+) + ATP + molybdopterin(3-) ⇌ diphosphate(3-) + adenylyl-molybdopterin | intracellular | 2.7.7.75 | MetaCyc_GH9O_8_MONOMER | -
adenylyl-molybdopterin:molybdate molybdate transferase (AMP-forming) | H(+) + molybdic acid + adenylyl-molybdopterin ⇌ 3 H(+) + AMP + H2O + MoO2-molybdopterin cofactor | intracellular | 2.10.1.1 | MetaCyc_GH9O_2648_MONOMER | -
MNXR64146_i | diphosphate(3-) + AMP + a (R)-2-hydroxy straight chain 2,3,4-saturated fatty acyl CoA ⇌ CoA + ATP + a (R)-2-hydroxy straight chain 2,3,4-saturated fatty acid | intracellular | 6.2.1.- | - | -
MNXR61616_i | 2 H(+) + a citrate lyase apo-[acyl-carrier protein] + 2'-(5''-triphosphoribosyl)-3'-dephospho-CoA ⇌ diphosphate(3-) + a citrate lyase holo-[acyl-carrier protein] | intracellular | 2.7.7.61 | MetaCyc_GH9O_2933_MONOMER | -
MNXR63945_i | H(+) + diphosphate(3-) + GTP ⇌ H(+) + guanosine 3'-diphosphate 5'-triphosphate + H2O | intracellular | 3.1.7.2 | MetaCyc_GH9O_4632_MONOMER | -
MNXR37323_i | diphosphate(3-) + AMP + OPC8-CoA ⇌ CoA + ATP + 3-oxo-2-(cis-2'-pentenyl)-cyclopentane-1-octanoate | intracellular | 6.2.1.- | - | -
MNXR61474_i | thioredoxin + a protein-L-methionine-(R)-S-oxide ⇌ thioredoxin disulfide + H2O + L-methionine zwitterion | intracellular | 1.8.4.12 | MetaCyc_GH9O_2051_MONOMER | -
Formyl-L-methionyl peptide amidohydrolase | H2O + formyl-L-methionyl peptide ⇌ H(+) + formate + methionyl peptide | intracellular | 3.5.1.88 | MetaCyc_GH9O_4238_MONOMER | -
2,3-diaminopropanoate ammonia-lyase (adding water; pyruvate-forming) | H(+) + 3-amino-L-alanine + H2O ⇌ 2 NH4(+) + pyruvate | intracellular | 4.3.1.15 | MetaCyc_GH9O_2503_MONOMER | -
MNXR61446_i | 2 H(+) + 2 a reduced cytochrome c-553 + pyruvate ⇌ 2 an oxidized cytochrome c-553 + (R)-lactate | intracellular | 1.1.2.5 | MetaCyc_GH9O_850_MONOMER or MetaCyc_GH9O_1622_MONOMER | -
MNXR61613_i | pyruvate + 3'-phospho-L-histidine ⇌ a [protein]-L-histidine + phosphoenolpyruvate | intracellular | 2.7.3.9 | MetaCyc_GH9O_520_MONOMER | -
3-mercaptopyruvate:cyanide sulfurtransferase | H(+) + pyruvate + isothiocyanic acid ⇌ H(+) + 3-mercaptopyruvate + hydrogen cyanide | intracellular | 2.8.1.2 | MetaCyc_GH9O_403_MONOMER | -
MNXR22557_i | pyruvate + hydroxylamine ⇌ H2O + pyruvate oxime | intracellular | - | - | -
MNXR61854_i | pyruvate + N-acetyl-alpha-D-mannosamine ⇌ N-acetylneuraminate | intracellular | 4.1.3.3 | MetaCyc_GH9O_4153_MONOMER | -
MNXR63875_i | a biotinylated [BCCP dimer] + malonyl-CoA ⇌ a carboxylated-biotinylated [BCCP dimer] + acetyl-CoA(4-) | intracellular | 6.4.1.2 | - | -
MNXR22346_i | H2O + 3-[(3aS,4S,5R,7aS)-5-hydroxy-7a-methyl-1-oxo-octahydro-1H-inden-4-yl]-3-oxopropanoyl-CoA ⇌ H(+) + 3-[(3aS,4S,5R,7aS)-5-hydroxy-7a-methyl-1-oxo-octahydro-1H-indene-4-carboxylate + acetyl-CoA(4-) | intracellular | 3.1.2.- | - | -
MNXR20332_i | a cis-3-enoyl-CoA ⇌ a trans-2-enoyl-CoA | intracellular | 5.3.3.8 | MetaCyc_GH9O_4929_MONOMER | -
MNXR61807_i | H2O + protein polypeptide chain ⇌ a peptide | intracellular | 3.4.24.-, 3.4.24.55, 3.4.24.76, 3.4.24.77 | MetaCyc_GH9O_568_MONOMER or MetaCyc_GH9O_887_MONOMER or MetaCyc_GH9O_1288_MONOMER or MetaCyc_GH9O_1526_MONOMER or MetaCyc_GH9O_2045_MONOMER or MetaCyc_GH9O_4075_MONOMER or MetaCyc_GH9O_4186_MONOMER | -
ATP:protein phosphotransferase | ATP + protein polypeptide chain ⇌ a phosphoprotein + ADP | intracellular | 2.7.1.13, 2.7.11.1, 2.7.11.10, 2.7.11.11, 2.7.11.12, 2.7.11.13, 2.7.11.17, 2.7.11.21, 2.7.11.22, 2.7.11.24, 2.7.11.25, 2.7.11.30, 2.7.11.8, 2.7.11.9, 2.7.12.1, 2.7.12.2 | MetaCyc_GH9O_4945_MONOMER | -
Phosphoprotein phosphohydrolase | H2O + a phosphoprotein ⇌ protein polypeptide chain + phosphate | intracellular | 3.1.3.16 | MetaCyc_GH9O_3607_MONOMER | -
L-Leucyl-tRNA:protein leucyltransferase | Leu-tRNA(Leu) + protein polypeptide chain ⇌ L-leucyl-protein + polynucleotide | intracellular | 2.3.2.6 | MetaCyc_GH9O_2564_MONOMER | -
MNXR61873_i | H2O + N-substituted aminoacyl-tRNA ⇌ an N-substituted amino acid + polynucleotide | intracellular | 3.1.1.29 | MetaCyc_GH9O_1441_MONOMER | -
MNXR63853_i | polynucleotide ⇌ tRNA containing 5,6-dihydrouridine | intracellular | - | MetaCyc_GH9O_840_MONOMER or MetaCyc_GH9O_4208_MONOMER or MetaCyc_GH9O_5215_MONOMER | -
MNXR63856_i | sn-glycerol 1-phosphate(2-) + a diacylglycerol prolipoprotein ⇌ a prolipoprotein + sn-glycerol 3-phosphate(2-) | intracellular | - | MetaCyc_GH9O_3724_MONOMER | -
MNXR63889_i | H(+) + ADP + 3-(3-sn-phosphatidyl)-sn-glycerol 1-phosphate ⇌ ATP + sn-glycerol 3-phosphate(2-) | intracellular | - | MetaCyc_GH9O_881_MONOMER | -
UDP-N-acetylmuramoyl-L-alanyl-D-glutamyl-6-carboxy-L-lysyl-D-alanyl-D-alanine carboxypeptidase | D-alanine zwitterion + UDP-N-acetylmuramoyl-L-alanyl-D-glutamyl-meso-2,6-diaminoheptanedioate-D-alanine(4-) ⇌ UDP-N-acetylmuramoyl-L-alanyl-D-glutamyl-6-carboxy-L-lysyl-D-alanyl-D-alanine + H2O | intracellular | 3.4.17.8 | MetaCyc_GH9O_1039_MONOMER or MetaCyc_GH9O_4106_MONOMER | -
MNXR62278_i | H(+) + a peptidoglycan with D,D cross-link (S. aureus) + 4 D-alanine zwitterion + Undecaprenyl diphosphate ⇌ 2 a peptidoglycan dimer (S. aureus) + 3 H2O | intracellular | 3.4.16.4 | MetaCyc_GH9O_1039_MONOMER or MetaCyc_GH9O_4106_MONOMER | -
MNXR62348_i | a peptidoglycan dimer (meso-diaminopimelate containing) + 2 H2O ⇌ a peptidoglycan with D,D cross-links (meso-diaminopimelate containing) + 2 D-alanine zwitterion + Undecaprenyl diphosphate | intracellular | 3.4.16.4 | MetaCyc_GH9O_1039_MONOMER or MetaCyc_GH9O_4106_MONOMER | -
MNXR62358_i | H(+) + a peptidoglycan with D,D cross-link (E. faecium) + 4 D-alanine zwitterion + Undecaprenyl diphosphate ⇌ 2 a peptidoglycan dimer (E. faeciums) + 3 H2O | intracellular | 3.4.16.4 | MetaCyc_GH9O_1039_MONOMER or MetaCyc_GH9O_4106_MONOMER | -
MNXR19851_i | D-alanine zwitterion + a N-acetylglucosamine--N-acetylmuramyl-(tetrapeptide) pyrophosphoryl-undecaprenol ⇌ a lipid II + H2O | intracellular | 3.4.16.4 | MetaCyc_GH9O_1039_MONOMER or MetaCyc_GH9O_4106_MONOMER | -